# Microbial metabolism in diverse environments - Burkholderia multivorans ATCC BAA-247 (part 1 of 3)
KEGG pathway bmul01120
Organism: Burkholderia multivorans ATCC BAA-247 (Prokaryotes > Bacteria > Betaproteobacteria > Burkholderia)
The steps and any description are KEGG's general ones. This genome's genes are matched to them by orthology.
Class: Pathway map

[Pentose phosphate pathway (Pentose phosphate cycle) (module M00004, complete in this genome)]
1) beta-D-Glucose 6-phosphate <=> D-Glucono-1,5-lactone 6-phosphate. beta-D-Glucose 6-phosphate + NADP+ <=> D-Glucono-1,5-lactone 6-phosphate + NADPH + H+ (R02736, EC 1.1.1.363, 1.1.1.49). Catalysed by glucose-6-phosphate 1-dehydrogenase: zwf (NP80_1055), zwf (NP80_5192). Alternatively: beta-D-Glucose 6-phosphate + NAD+ <=> D-Glucono-1,5-lactone 6-phosphate + NADH + H+ (R10907, EC 1.1.1.363). Catalysed by glucose-6-phosphate 1-dehydrogenase: zwf.
2) D-Glucono-1,5-lactone 6-phosphate <=> 6-Phospho-D-gluconate. D-Glucono-1,5-lactone 6-phosphate + H2O <=> 6-Phospho-D-gluconate (R02035, EC 3.1.1.31). Catalysed by 6-phosphogluconolactonase: NP80_1054; 6-phosphogluconolactonase: NP80_2301, NP80_2443, NP80_4009.
3) 6-Phospho-D-gluconate <=> D-Ribulose 5-phosphate. 6-Phospho-D-gluconate + NADP+ <=> D-Ribulose 5-phosphate + CO2 + NADPH + H+ (R01528, EC 1.1.1.44). Catalysed by 6-phosphogluconate dehydrogenase: gnd (NP80_3899). Alternatively: 6-Phospho-D-gluconate + NAD+ <=> D-Ribulose 5-phosphate + CO2 + NADH + H+ (R10221, EC 1.1.1.343). Catalysed by 6-phosphogluconate dehydrogenase: gnd.
4) D-Ribulose 5-phosphate <=> D-Xylulose 5-phosphate (R01529, EC 5.1.3.1). Catalysed by ribulose-phosphate 3-epimerase: rpe (NP80_568).
5) From the product of step 3: D-Ribulose 5-phosphate <=> D-Ribose 5-phosphate. D-Ribose 5-phosphate <=> D-Ribulose 5-phosphate (R01056, EC 5.3.1.6). Catalysed by ribose 5-phosphate isomerase A: rpiA (NP80_1651).
6) D-Ribose 5-phosphate + D-Xylulose 5-phosphate <=> Sedoheptulose 7-phosphate + D-Glyceraldehyde 3-phosphate. Sedoheptulose 7-phosphate + D-Glyceraldehyde 3-phosphate <=> D-Ribose 5-phosphate + D-Xylulose 5-phosphate (R01641, EC 2.2.1.1). Catalysed by transketolase: NP80_3727, NP80_3728, tkt (NP80_673).
7) Sedoheptulose 7-phosphate + D-Glyceraldehyde 3-phosphate <=> D-Erythrose 4-phosphate + D-Fructose 6-phosphate (R08575, EC 2.2.1.2). Catalysed by transaldolase: tal (NP80_2456).
8) D-Erythrose 4-phosphate + D-Xylulose 5-phosphate <=> D-Fructose 6-phosphate + D-Glyceraldehyde 3-phosphate. D-Fructose 6-phosphate + D-Glyceraldehyde 3-phosphate <=> D-Erythrose 4-phosphate + D-Xylulose 5-phosphate (R01067, EC 2.2.1.1). Catalysed by transketolase: NP80_3727, NP80_3728, tkt.
9) D-Fructose 6-phosphate <=> alpha-D-Glucose 6-phosphate. alpha-D-Glucose 6-phosphate <=> D-Fructose 6-phosphate (R13199, EC 5.3.1.9). Catalysed by glucose-6-phosphate isomerase: NP80_1977.
10) alpha-D-Glucose 6-phosphate <=> beta-D-Glucose 6-phosphate (R02739, EC 5.3.1.9). Catalysed by glucose-6-phosphate isomerase: NP80_1977.

[Benzoate degradation, benzoate => catechol / methylbenzoate => methylcatechol (module M00551, complete in this genome)]
1) Benzoate <=> (1R,6S)-1,6-Dihydroxycyclohexa-2,4-diene-1-carboxylate. Benzoate + NADH + H+ + Oxygen <=> (1R,6S)-1,6-Dihydroxycyclohexa-2,4-diene-1-carboxylate + NAD+ (R05621, EC 1.14.12.10). Catalysed by benzoate/toluate 1,2-dioxygenase subunit alpha: NP80_3316; benzoate/toluate 1,2-dioxygenase subunit beta: benB (NP80_3315); benzoate/toluate 1,2-dioxygenase reductase component: NP80_3314.
2) (1R,6S)-1,6-Dihydroxycyclohexa-2,4-diene-1-carboxylate <=> Catechol. (1R,6S)-1,6-Dihydroxycyclohexa-2,4-diene-1-carboxylate + NAD+ <=> Catechol + NADH + CO2 + H+ (R00813, EC 1.3.1.25). Catalysed by dihydroxycyclohexadiene carboxylate dehydrogenase: NP80_3313.
3) New starting compound: Toluate <=> cis-1,2-Dihydroxy-4-methylcyclohexa-3,5-diene-1-carboxylate. Toluate + Oxygen + NADH + H+ <=> cis-1,2-Dihydroxy-4-methylcyclohexa-3,5-diene-1-carboxylate + NAD+ (R05290, EC 1.14.12.-). Catalysed by benzoate/toluate 1,2-dioxygenase subunit alpha: NP80_3316; benzoate/toluate 1,2-dioxygenase subunit beta: benB; benzoate/toluate 1,2-dioxygenase reductase component: NP80_3314.
4) cis-1,2-Dihydroxy-4-methylcyclohexa-3,5-diene-1-carboxylate <=> 4-Methylcatechol. cis-1,2-Dihydroxy-4-methylcyclohexa-3,5-diene-1-carboxylate + NAD+ <=> 4-Methylcatechol + CO2 + NADH + H+ (R05292, EC 1.3.1.67). Catalysed by dihydroxycyclohexadiene carboxylate dehydrogenase: NP80_3313.
5) New starting compound: o-Toluate <=> 1,2-Dihydroxy-6-methylcyclohexa-3,5-dienecarboxylate. o-Toluate + Oxygen + NADH + H+ <=> 1,2-Dihydroxy-6-methylcyclohexa-3,5-dienecarboxylate + NAD+ (R05428, EC 1.14.12.-). Catalysed by benzoate/toluate 1,2-dioxygenase subunit alpha: NP80_3316; benzoate/toluate 1,2-dioxygenase subunit beta: benB; benzoate/toluate 1,2-dioxygenase reductase component: NP80_3314.
6) 1,2-Dihydroxy-6-methylcyclohexa-3,5-dienecarboxylate <=> 2,3-Dihydroxytoluene. 1,2-Dihydroxy-6-methylcyclohexa-3,5-dienecarboxylate + NAD+ <=> 2,3-Dihydroxytoluene + NADH + CO2 + H+ (R05314, EC 1.3.1.68). Catalysed by dihydroxycyclohexadiene carboxylate dehydrogenase: NP80_3313.
7) New starting compound: m-Methylbenzoate <=> 1,6-Dihydroxy-5-methylcyclohexa-2,4-dienecarboxylate. m-Methylbenzoate + NADH + Oxygen + H+ <=> 1,6-Dihydroxy-5-methylcyclohexa-2,4-dienecarboxylate + NAD+ (R05665, EC 1.14.12.-). Catalysed by benzoate/toluate 1,2-dioxygenase subunit alpha: NP80_3316; benzoate/toluate 1,2-dioxygenase subunit beta: benB; benzoate/toluate 1,2-dioxygenase reductase component: NP80_3314.
8) 1,6-Dihydroxy-5-methylcyclohexa-2,4-dienecarboxylate <=> 2,3-Dihydroxytoluene. 1,6-Dihydroxy-5-methylcyclohexa-2,4-dienecarboxylate + NAD+ <=> 2,3-Dihydroxytoluene + CO2 + NADH + H+ (R05309, EC 1.3.1.-). Catalysed by dihydroxycyclohexadiene carboxylate dehydrogenase: NP80_3313.

[Methylcitrate cycle (module M00982, complete in this genome)]
1) Oxaloacetate + Propanoyl-CoA <=> 2-Methylcitrate. 2-Methylcitrate + CoA <=> Propanoyl-CoA + Oxaloacetate + H2O (R00931, EC 2.3.3.5). Catalysed by 2-methylcitrate synthase: NP80_3265.
2) 2-Methylcitrate <=> 2-Methyl-trans-aconitate. 2-Methylcitrate <=> 2-Methyl-trans-aconitate + H2O (R11263, EC 4.2.1.117). Catalysed by 2-methylcitrate dehydratase (2-methyl-trans-aconitate forming): acnD (NP80_3264).
3) 2-Methyl-trans-aconitate <=> (Z)-But-2-ene-1,2,3-tricarboxylate (R11264, EC 5.3.3.-). Catalysed by 2-methylaconitate isomerase: prpF (NP80_3263).
  Alternative to steps 2-3: 2-Methylcitrate <=> (Z)-But-2-ene-1,2,3-tricarboxylate. 2-Methylcitrate <=> (Z)-But-2-ene-1,2,3-tricarboxylate + H2O (R04424, EC 4.2.1.79). Catalysed by 2-methylcitrate dehydratase: prpD (NP80_3920).
4) (Z)-But-2-ene-1,2,3-tricarboxylate <=> (2S,3R)-3-Hydroxybutane-1,2,3-tricarboxylate. (2S,3R)-3-Hydroxybutane-1,2,3-tricarboxylate <=> (Z)-But-2-ene-1,2,3-tricarboxylate + H2O (R04425, EC 4.2.1.99). Catalysed by aconitate hydratase 2 / 2-methylisocitrate dehydratase: acnB (NP80_3569); aconitate hydratase A / 2-methylisocitrate dehydratase: acnA (NP80_3919).
5) (2S,3R)-3-Hydroxybutane-1,2,3-tricarboxylate <=> Succinate. (2S,3R)-3-Hydroxybutane-1,2,3-tricarboxylate <=> Pyruvate + Succinate (R00409, EC 4.1.3.30). Catalysed by isocitrate/methylisocitrate lyase: aceA (NP80_2106); methylisocitrate lyase: prpB (NP80_3266).
6) Succinate <=> Fumarate. Quinone + Succinate <=> Hydroquinone + Fumarate (R02164, EC 1.3.5.1). Catalysed by succinate dehydrogenase flavoprotein subunit: sdhA (NP80_3927); succinate dehydrogenase iron-sulfur subunit: NP80_3928, NP80_5567; succinate dehydrogenase cytochrome b subunit: sdhC (NP80_3925); succinate dehydrogenase membrane anchor subunit: sdhD (NP80_3926).
7) Fumarate <=> (S)-Malate. (S)-Malate <=> Fumarate + H2O (R01082, EC 4.2.1.2). Catalysed by fumarate hydratase, class I: NP80_2310; fumarate hydratase, class II: fumC (NP80_1191).
8) (S)-Malate <=> Oxaloacetate. (S)-Malate + NAD+ <=> Oxaloacetate + NADH + H+ (R00342, EC 1.1.1.37). Catalysed by malate dehydrogenase: mdh (NP80_3923).

[Nicotinate degradation, nicotinate => fumarate (module M00622, complete in this genome)]
1) Nicotinate <=> 6-Hydroxynicotinate. Nicotinate + H2O + 2 Ferricytochrome <=> 6-Hydroxynicotinate + 2 Ferrocytochrome + 2 H+ (R09473, EC 1.17.2.1). Catalysed by nicotinate dehydrogenase subunit A: NP80_4073; nicotinate dehydrogenase subunit B: NP80_4067, NP80_4074.
2) 6-Hydroxynicotinate <=> 2,5-Dihydroxypyridine. 6-Hydroxynicotinate + NADH + Oxygen + H+ <=> 2,5-Dihydroxypyridine + NAD+ + CO2 + H2O (R08764, EC 1.14.13.114). Catalysed by 6-hydroxynicotinate 3-monooxygenase: NP80_4072.
3) 2,5-Dihydroxypyridine <=> N-Formylmaleamic acid. 2,5-Dihydroxypyridine + Oxygen <=> N-Formylmaleamic acid (R09125, EC 1.13.11.9). Catalysed by 2,5-dihydroxypyridine 5,6-dioxygenase: NP80_4069.
4) N-Formylmaleamic acid <=> Maleamate. N-Formylmaleamic acid + H2O <=> Maleamate + Formate (R09126, EC 3.5.1.106). Catalysed by N-formylmaleamate deformylase: NP80_4070.
5) Maleamate <=> Maleic acid. Maleic acid + Ammonia <=> Maleamate + H2O (R03540, EC 3.5.1.107). Catalysed by maleamate amidohydrolase: NP80_4068.
6) Maleic acid <=> Fumarate (R01087, EC 5.2.1.1). Catalysed by maleate isomerase: NP80_4071.

[Homoprotocatechuate degradation, homoprotocatechuate => 2-oxohept-3-enedioate (module M00533, complete in this genome)]
1) 3,4-Dihydroxyphenylacetate <=> 2-Hydroxy-5-carboxymethylmuconate semialdehyde. 3,4-Dihydroxyphenylacetate + Oxygen <=> 2-Hydroxy-5-carboxymethylmuconate semialdehyde (R03303, EC 1.13.11.15). Catalysed by 3,4-dihydroxyphenylacetate 2,3-dioxygenase: hpaD (NP80_4261).
2) 2-Hydroxy-5-carboxymethylmuconate semialdehyde <=> 5-Carboxymethyl-2-hydroxymuconate. 2-Hydroxy-5-carboxymethylmuconate semialdehyde + NAD+ + H2O <=> 5-Carboxymethyl-2-hydroxymuconate + NADH + H+ (R04418, EC 1.2.1.60). Catalysed by 5-carboxymethyl-2-hydroxymuconic-semialdehyde dehydrogenase: hpaE (NP80_4260).
3) 5-Carboxymethyl-2-hydroxymuconate <=> 5-Carboxy-2-oxohept-3-enedioate (R04379, EC 5.3.3.10). Catalysed by 5-carboxymethyl-2-hydroxymuconate isomerase: NP80_4262.
4) 5-Carboxy-2-oxohept-3-enedioate <=> 2-Hydroxyhepta-2,4-dienedioate. 5-Carboxy-2-oxohept-3-enedioate <=> 2-Hydroxyhepta-2,4-dienedioate + CO2 (R04380, EC 4.1.1.68). Catalysed by 5-oxopent-3-ene-1,2,5-tricarboxylate decarboxylase / 2-hydroxyhepta-2,4-diene-1,7-dioate isomerase: hpaG (NP80_4258), hpaG (NP80_4259).
5) 2-Hydroxyhepta-2,4-dienedioate <=> 2-Oxohept-3-enedioate. 2-Oxohept-3-enedioate <=> 2-Hydroxyhepta-2,4-dienedioate (R04134, EC 5.3.3.-). Catalysed by 5-oxopent-3-ene-1,2,5-tricarboxylate decarboxylase / 2-hydroxyhepta-2,4-diene-1,7-dioate isomerase: hpaG.

[Entner-Doudoroff pathway, glucose-6P => glyceraldehyde-3P + pyruvate (module M00008, complete in this genome)]
1) beta-D-Glucose 6-phosphate <=> D-Glucono-1,5-lactone 6-phosphate. Reaction R02736 (zwf), as in step 1 of module M00004.
2) D-Glucono-1,5-lactone 6-phosphate <=> 6-Phospho-D-gluconate. Reaction R02035 (NP80_1054, NP80_2301, NP80_2443, NP80_4009), as in step 2 of module M00004.
3) 6-Phospho-D-gluconate <=> 2-Dehydro-3-deoxy-6-phospho-D-gluconate. 6-Phospho-D-gluconate <=> 2-Dehydro-3-deoxy-6-phospho-D-gluconate + H2O (R02036, EC 4.2.1.12). Catalysed by phosphogluconate dehydratase: edd (NP80_693).
4) 2-Dehydro-3-deoxy-6-phospho-D-gluconate <=> D-Glyceraldehyde 3-phosphate + Pyruvate (R05605, EC 4.1.2.14). Catalysed by 2-dehydro-3-deoxyphosphogluconate aldolase / (4S)-4-hydroxy-2-oxoglutarate aldolase: eda (NP80_694).

[Assimilatory sulfate reduction, sulfate => H2S (module M00176, complete in this genome)]
1) Sulfate <=> Adenylyl sulfate. ATP + Sulfate <=> Diphosphate + Adenylyl sulfate (R00529, EC 2.7.7.4). Catalysed by sulfate adenylyltransferase subunit 1: cysN (NP80_2615); sulfate adenylyltransferase subunit 2: cysD (NP80_2616).
2) Adenylyl sulfate <=> 3'-Phosphoadenylyl sulfate. ATP + Adenylyl sulfate <=> ADP + 3'-Phosphoadenylyl sulfate (R00509, EC 2.7.1.25). Catalysed by adenylylsulfate kinase: cysC (NP80_2282).
3) 3'-Phosphoadenylyl sulfate <=> Sulfite. Thioredoxin + 3'-Phosphoadenylyl sulfate <=> Thioredoxin disulfide + Sulfite + Adenosine 3',5'-bisphosphate (R02021, EC 1.8.4.8). Catalysed by phosphoadenosine phosphosulfate reductase: NP80_2617.
4) Sulfite <=> Hydrogen sulfide. Hydrogen sulfide + 3 NADP+ + 3 H2O <=> Sulfite + 3 NADPH + 3 H+ (R00858, EC 1.8.1.2). Catalysed by sulfite reductase (NADPH) flavoprotein alpha-component: NP80_4466; sulfite reductase (NADPH) hemoprotein beta-component: NP80_2619.

[Catechol ortho-cleavage, catechol => 3-oxoadipate (module M00568, complete in this genome)]
1) Catechol <=> cis,cis-Muconate. Catechol + Oxygen <=> cis,cis-Muconate (R00817, EC 1.13.11.1). Catalysed by catechol 1,2-dioxygenase: catA (NP80_3317), catA (NP80_3759).
2) cis,cis-Muconate <=> (S)-5-Oxo-2,5-dihydrofuran-2-acetate (R06989, EC 5.5.1.1). Catalysed by muconate cycloisomerase: NP80_3319, NP80_3760.
3) (S)-5-Oxo-2,5-dihydrofuran-2-acetate <=> 2-Oxo-2,3-dihydrofuran-5-acetate (R06990, EC 5.3.3.4). Catalysed by muconolactone D-isomerase: catC (NP80_3318), catC (NP80_3758).
4) 2-Oxo-2,3-dihydrofuran-5-acetate <=> 3-Oxoadipate. 2-Oxo-2,3-dihydrofuran-5-acetate + H2O <=> 3-Oxoadipate (R02991, EC 3.1.1.24). Catalysed by 3-oxoadipate enol-lactonase: pcaD (NP80_3452).

[Ectoine degradation, ectoine => aspartate (module M00919, complete in this genome)]
1) Ectoine <=> N(alpha)-Acetyl-L-2,4-diaminobutyrate. Ectoine + H2O <=> N(alpha)-Acetyl-L-2,4-diaminobutyrate (R09800, EC 3.5.4.44). Catalysed by ectoine hydrolase: eutD (NP80_5360).
2) N(alpha)-Acetyl-L-2,4-diaminobutyrate <=> L-2,4-Diaminobutanoate. N(alpha)-Acetyl-L-2,4-diaminobutyrate + H2O <=> L-2,4-Diaminobutanoate + Acetate (R09801, EC 3.5.1.125). Catalysed by N2-acetyl-L-2,4-diaminobutanoate deacetylase: eutE (NP80_5359).
3) L-2,4-Diaminobutanoate <=> L-Aspartate 4-semialdehyde. L-Glutamate + L-Aspartate 4-semialdehyde <=> 2-Oxoglutarate + L-2,4-Diaminobutanoate (R06977, EC 2.6.1.76). Catalysed by L-2,4-diaminobutyrate transaminase: NP80_5356.
4) L-Aspartate 4-semialdehyde <=> L-Aspartate. L-Aspartate 4-semialdehyde + NAD+ + H2O <=> L-Aspartate + NADH + H+ (R09805, EC 1.2.1.-). Catalysed by aspartate-semialdehyde dehydrogenase: NP80_5357.

[Dissimilatory nitrate reduction, nitrate => ammonia (module M00530, complete in this genome)]
1) Nitrate <=> Nitrite. Nitrite + Acceptor + H2O <=> Nitrate + Reduced acceptor (R00798, EC 1.7.99.-). Catalysed by nitrate reductase / nitrite oxidoreductase, alpha subunit: NP80_5447; nitrate reductase / nitrite oxidoreductase, beta subunit: narH (NP80_5448); nitrate reductase gamma subunit: narI (NP80_5450). Alternatively: Nitrate + Hydroquinone <=> Nitrite + Quinone + H2O (R09497, EC 1.7.5.1). Catalysed by nitrate reductase / nitrite oxidoreductase, alpha subunit: NP80_5447; nitrate reductase / nitrite oxidoreductase, beta subunit: narH; nitrate reductase gamma subunit: narI.
2) Nitrite <=> Ammonia. Ammonia + 3 NAD+ + 2 H2O <=> Nitrite + 3 NADH + 3 H+ (R00787, EC 1.7.1.15). Catalysed by nitrite reductase (NADH) large subunit: nirB (NP80_4468); nitrite reductase (NADH) small subunit: nirD (NP80_4467).

[Anthranilate degradation, anthranilate => catechol (module M00637, complete in this genome)]
1) Anthranilate <=> Catechol. Anthranilate + Oxygen + NADH + H+ <=> Catechol + Ammonia + CO2 + NAD+ (R00823, EC 1.14.12.1). Catalysed by anthranilate 1,2-dioxygenase large subunit: NP80_3763; anthranilate 1,2-dioxygenase small subunit: NP80_3764; anthranilate 1,2-dioxygenase ferredoxin component: NP80_3765; anthranilate 1,2-dioxygenase ferredoxin reductase component: NP80_3766. Alternatively: Anthranilate + Oxygen + NADPH + H+ <=> Catechol + Ammonia + CO2 + NADP+ (R00825, EC 1.14.12.1). Catalysed by anthranilate 1,2-dioxygenase large subunit: NP80_3763; anthranilate 1,2-dioxygenase small subunit: NP80_3764; anthranilate 1,2-dioxygenase ferredoxin component: NP80_3765; anthranilate 1,2-dioxygenase ferredoxin reductase component: NP80_3766.

[Reductive pentose phosphate cycle (Calvin cycle) (module M00165, partly present)]
1) CO2 + D-Ribulose 1,5-bisphosphate <=> 3-Phospho-D-glycerate. Reaction R00024. No gene is listed for this step.
2) 3-Phospho-D-glycerate <=> 3-Phospho-D-glyceroyl phosphate. ATP + 3-Phospho-D-glycerate <=> ADP + 3-Phospho-D-glyceroyl phosphate (R01512, EC 2.7.2.3). Catalysed by phosphoglycerate kinase: NP80_2768.
3) 3-Phospho-D-glyceroyl phosphate <=> D-Glyceraldehyde 3-phosphate. D-Glyceraldehyde 3-phosphate + Orthophosphate + NAD+ <=> 3-Phospho-D-glyceroyl phosphate + NADH + H+ (R01061, EC 1.2.1.12). Catalysed by glyceraldehyde 3-phosphate dehydrogenase (phosphorylating): gap (NP80_674).
4) D-Glyceraldehyde 3-phosphate <=> Glycerone phosphate (R01015, EC 5.3.1.1). Catalysed by triosephosphate isomerase (TIM): tpiA (NP80_2373).
5) D-Glyceraldehyde 3-phosphate + Glycerone phosphate <=> D-Fructose 1,6-bisphosphate. D-Fructose 1,6-bisphosphate <=> Glycerone phosphate + D-Glyceraldehyde 3-phosphate (R01068, EC 4.1.2.13). Catalysed by fructose-bisphosphate aldolase, class II: fba (NP80_2766).
6) D-Fructose 1,6-bisphosphate <=> D-Fructose 6-phosphate. D-Fructose 1,6-bisphosphate + H2O <=> D-Fructose 6-phosphate + Orthophosphate (R00762, EC 3.1.3.11). Catalysed by fructose-1,6-bisphosphatase I: NP80_1111.
7) D-Fructose 6-phosphate + D-Glyceraldehyde 3-phosphate <=> D-Erythrose 4-phosphate + D-Xylulose 5-phosphate. Reaction R01067 (NP80_3727, NP80_3728, tkt), as in step 8 of module M00004.
8) D-Erythrose 4-phosphate + Glycerone phosphate <=> Sedoheptulose 1,7-bisphosphate. Sedoheptulose 1,7-bisphosphate <=> Glycerone phosphate + D-Erythrose 4-phosphate (R01829, EC 4.1.2.13). Catalysed by fructose-bisphosphate aldolase, class II: fba.
9) From the product of step 7: D-Erythrose 4-phosphate + D-Fructose 6-phosphate <=> Sedoheptulose 7-phosphate + D-Glyceraldehyde 3-phosphate. Reaction R08575 (tal), as in step 7 of module M00004.
10) From the product of step 8: Sedoheptulose 1,7-bisphosphate <=> Sedoheptulose 7-phosphate. Reaction R01845. No gene is listed for this step.
11) Sedoheptulose 7-phosphate + D-Glyceraldehyde 3-phosphate <=> D-Ribose 5-phosphate + D-Xylulose 5-phosphate. Reaction R01641 (NP80_3727, NP80_3728, tkt), as in step 6 of module M00004.
12) D-Ribose 5-phosphate <=> D-Ribulose 5-phosphate. Reaction R01056 (rpiA), as in step 5 of module M00004.
13) From the product of step 11: D-Xylulose 5-phosphate <=> D-Ribulose 5-phosphate. Reaction R01529 (rpe), as in step 4 of module M00004.
14) D-Ribulose 5-phosphate <=> D-Ribulose 1,5-bisphosphate. Reaction R01523. No gene is listed for this step.

[Reductive citrate cycle (Arnon-Buchanan cycle) (module M00173, partly present)]
1) Acetyl-CoA <=> Pyruvate. Reaction R01196 or R10866. No gene is listed for this step.
2) Pyruvate <=> Phosphoenolpyruvate. ATP + Pyruvate + H2O <=> AMP + Phosphoenolpyruvate + Orthophosphate (R00199, EC 2.7.9.2). Catalysed by pyruvate, water dikinase: ppsA (NP80_2061).
3) Phosphoenolpyruvate <=> Oxaloacetate. Orthophosphate + Oxaloacetate <=> H2O + Phosphoenolpyruvate + CO2 (R00345, EC 4.1.1.31). Catalysed by phosphoenolpyruvate carboxylase: NP80_2570.
4) Oxaloacetate <=> (S)-Malate. Reaction R00342 (mdh), as in step 8 of module M00982.
5) (S)-Malate <=> Fumarate. Reaction R01082 (NP80_2310, fumC), as in step 7 of module M00982.
6) Fumarate <=> Succinate. Reaction R02164 (sdhA, NP80_3928, NP80_5567, sdhC, sdhD), as in step 6 of module M00982.
7) Succinate <=> Succinyl-CoA. ATP + Succinate + CoA <=> ADP + Orthophosphate + Succinyl-CoA (R00405, EC 6.2.1.5). Catalysed by succinyl-CoA synthetase alpha subunit: sucD (NP80_2783); succinyl-CoA synthetase beta subunit: sucC (NP80_2784).
8) Succinyl-CoA <=> 2-Oxoglutarate. Reaction R01197. No gene is listed for this step.
9) 2-Oxoglutarate <=> Isocitrate. Isocitrate + NADP+ <=> 2-Oxoglutarate + CO2 + NADPH + H+ (R00267, EC 1.1.1.42). Catalysed by isocitrate dehydrogenase: NP80_2668, icd (NP80_2669).
10) Isocitrate <=> cis-Aconitate. Isocitrate <=> cis-Aconitate + H2O (R01900, EC 4.2.1.3). Catalysed by aconitate hydratase: acnA; aconitate hydratase 2 / 2-methylisocitrate dehydratase: acnB.
11) cis-Aconitate <=> Citrate. Citrate <=> cis-Aconitate + H2O (R01325, EC 4.2.1.3). Catalysed by aconitate hydratase: acnA; aconitate hydratase 2 / 2-methylisocitrate dehydratase: acnB.
12) Citrate <=> (3S)-Citryl-CoA. Reaction R01322. No gene is listed for this step.
13) (3S)-Citryl-CoA <=> Oxaloacetate + Acetyl-CoA. Reaction R00354. No gene is listed for this step.

[Catechol meta-cleavage, catechol => acetyl-CoA / 4-methylcatechol => propanoyl-CoA (module M00569, partly present)]
1) Catechol <=> 2-Hydroxymuconate semialdehyde. Reaction R00816. No gene is listed for this step.
2) 2-Hydroxymuconate semialdehyde <=> 2-Hydroxymuconate. 2-Hydroxymuconate semialdehyde + NAD+ + H2O <=> 2-Hydroxymuconate + NADH + H+ (R02762, EC 1.2.1.85). Catalysed by aminomuconate-semialdehyde/2-hydroxymuconate-6-semialdehyde dehydrogenase: NP80_3862.
3) 2-Hydroxymuconate <=> gamma-Oxalocrotonate (R03966, EC 5.3.2.6). Catalysed by 4-oxalocrotonate tautomerase: dmpI (NP80_3642), NP80_3821, dmpI (NP80_4597).
4) gamma-Oxalocrotonate <=> 2-Hydroxy-2,4-pentadienoate. gamma-Oxalocrotonate <=> 2-Hydroxy-2,4-pentadienoate + CO2 (R02602, EC 4.1.1.77). Catalysed by 2-oxo-3-hexenedioate decarboxylase: amnE (NP80_3871).
5) 2-Hydroxy-2,4-pentadienoate <=> 4-Hydroxy-2-oxopentanoate. 2-Hydroxy-2,4-pentadienoate + H2O <=> 4-Hydroxy-2-oxopentanoate (R02601, EC 4.2.1.80). Catalysed by 2-keto-4-pentenoate hydratase: mhpD (NP80_3432), amnF (NP80_3870).
6) 4-Hydroxy-2-oxopentanoate <=> Pyruvate + Acetaldehyde. Acetaldehyde + Pyruvate <=> 4-Hydroxy-2-oxopentanoate (R00750, EC 4.1.3.39). Catalysed by 4-hydroxy 2-oxovalerate aldolase: dmpG (NP80_3434), dmpG (NP80_3873).
7) Acetaldehyde <=> Acetyl-CoA. Acetaldehyde + CoA + NAD+ <=> Acetyl-CoA + NADH + H+ (R00228, EC 1.2.1.10). Catalysed by acetaldehyde dehydrogenase: NP80_3433, NP80_3872.
8) New starting compound: 4-Methylcatechol <=> 2-Hydroxy-5-methyl-cis,cis-muconic semialdehyde. Reaction R05295. No gene is listed for this step.
9) 2-Hydroxy-5-methyl-cis,cis-muconic semialdehyde <=> 2-Hydroxy-5-methyl-cis,cis-muconate. 2-Hydroxy-5-methyl-cis,cis-muconic semialdehyde + NAD+ + H2O <=> 2-Hydroxy-5-methyl-cis,cis-muconate + NADH + H+ (R05353, EC 1.2.1.85). Catalysed by aminomuconate-semialdehyde/2-hydroxymuconate-6-semialdehyde dehydrogenase: NP80_3862.
10) 2-Hydroxy-5-methyl-cis,cis-muconate <=> 2-Oxo-5-methyl-cis-muconate (R05389, EC 5.3.2.6). Catalysed by 4-oxalocrotonate tautomerase: dmpI, NP80_3821.
11) 2-Oxo-5-methyl-cis-muconate <=> 2-Hydroxy-cis-hex-2,4-dienoate. 2-Oxo-5-methyl-cis-muconate <=> 2-Hydroxy-cis-hex-2,4-dienoate + CO2 (R05374, EC 4.1.1.77). Catalysed by 2-oxo-3-hexenedioate decarboxylase: amnE.
12) 2-Hydroxy-cis-hex-2,4-dienoate <=> 4-Hydroxy-2-oxohexanoic acid. Reaction R05864. No gene is listed for this step.
13) 4-Hydroxy-2-oxohexanoic acid <=> Pyruvate + Propanal. Reaction R05298. No gene is listed for this step.
14) Propanal <=> Propanoyl-CoA. Reaction R09097. No gene is listed for this step.

[Phenylacetate degradation, phenylaxetate => acetyl-CoA/succinyl-CoA (module M00878, partly present)]
1) Phenylacetic acid <=> Phenylacetyl-CoA. ATP + Phenylacetic acid + CoA <=> AMP + Diphosphate + Phenylacetyl-CoA (R02539, EC 6.2.1.30). Catalysed by phenylacetate-CoA ligase: paaF (NP80_4489), paaF (NP80_572).
2) Phenylacetyl-CoA <=> 2-(1,2-Epoxy-1,2-dihydrophenyl)acetyl-CoA. Phenylacetyl-CoA + Oxygen + NADPH + H+ <=> 2-(1,2-Epoxy-1,2-dihydrophenyl)acetyl-CoA + H2O + NADP+ (R09838, EC 1.14.13.149). Catalysed by ring-1,2-phenylacetyl-CoA epoxidase subunit PaaA: NP80_365; ring-1,2-phenylacetyl-CoA epoxidase subunit PaaB: NP80_364; ring-1,2-phenylacetyl-CoA epoxidase subunit PaaC: NP80_363; ring-1,2-phenylacetyl-CoA epoxidase subunit PaaD: paaJ (NP80_362); ring-1,2-phenylacetyl-CoA epoxidase subunit PaaE: NP80_361.
3) 2-(1,2-Epoxy-1,2-dihydrophenyl)acetyl-CoA <=> 2-Oxepin-2(3H)-ylideneacetyl-CoA (R09837, EC 5.3.3.18). Catalysed by 2-(1,2-epoxy-1,2-dihydrophenyl)acetyl-CoA isomerase: paaB (NP80_574).
4) 2-Oxepin-2(3H)-ylideneacetyl-CoA <=> 3-Oxo-5,6-dehydrosuberyl-CoA semialdehyde. Reaction R09836. No gene is listed for this step.
5) 3-Oxo-5,6-dehydrosuberyl-CoA semialdehyde <=> 3-Oxo-5,6-dehydrosuberyl-CoA. Reaction R09820. No gene is listed for this step.
6) 3-Oxo-5,6-dehydrosuberyl-CoA <=> 5-Carboxy-2-pentenoyl-CoA. 3-Oxo-5,6-dehydrosuberyl-CoA + CoA <=> 5-Carboxy-2-pentenoyl-CoA + Acetyl-CoA (R09839, EC 2.3.1.223). Catalysed by 2-(1,2-epoxy-1,2-dihydrophenyl)acetyl-CoA isomerase: paaB.
7) 5-Carboxy-2-pentenoyl-CoA <=> (3S)-3-Hydroxyadipyl-CoA. 5-Carboxy-2-pentenoyl-CoA + H2O <=> (3S)-3-Hydroxyadipyl-CoA (R06942, EC 4.2.1.17). Catalysed by enoyl-CoA hydratase: NP80_577.
8) (3S)-3-Hydroxyadipyl-CoA <=> 3-Oxoadipyl-CoA. (3S)-3-Hydroxyadipyl-CoA + NAD+ <=> 3-Oxoadipyl-CoA + NADH + H+ (R06941, EC 1.1.1.157). Catalysed by 3-hydroxybutyryl-CoA dehydrogenase: NP80_3657, paaC (NP80_4490), NP80_5430, NP80_5629, NP80_5630.
9) 3-Oxoadipyl-CoA <=> Succinyl-CoA. Succinyl-CoA + Acetyl-CoA <=> CoA + 3-Oxoadipyl-CoA (R00829, EC 2.3.1.16, 2.3.1.174). Catalysed by acetyl-CoA acyltransferase: NP80_2853; 3-oxoadipyl-CoA thiolase: pcaF (NP80_5185), pcaF (NP80_575).

[Trans-cinnamate degradation, trans-cinnamate => acetyl-CoA (module M00545, partly present)]
1) trans-Cinnamate <=> cis-3-(3-Carboxyethenyl)-3,5-cyclohexadiene-1,2-diol. trans-Cinnamate + Oxygen + NADH + H+ <=> cis-3-(3-Carboxyethenyl)-3,5-cyclohexadiene-1,2-diol + NAD+ (R06783, EC 1.14.12.19). Catalysed by 3-phenylpropionate/trans-cinnamate dioxygenase ferredoxin reductase component: NP80_2815, NP80_4614; 3-phenylpropionate/trans-cinnamate dioxygenase ferredoxin component: NP80_2816, NP80_4626.
2) cis-3-(3-Carboxyethenyl)-3,5-cyclohexadiene-1,2-diol <=> trans-2,3-Dihydroxycinnamate. Reaction R06785. No gene is listed for this step.
3) From the substrate of step 1: trans-Cinnamate => trans-3-Hydroxycinnamate. Reaction R06781. No gene is listed for this step.
4) trans-3-Hydroxycinnamate <=> trans-2,3-Dihydroxycinnamate. trans-3-Hydroxycinnamate + Oxygen + NADH + H+ <=> trans-2,3-Dihydroxycinnamate + H2O + NAD+ (R06787, EC 1.14.13.127). Catalysed by 3-(3-hydroxy-phenyl)propionate hydroxylase: NP80_3429, NP80_5229, NP80_833.
5) trans-2,3-Dihydroxycinnamate <=> 2-Hydroxy-6-ketononatrienedioate. Reaction R06788. No gene is listed for this step.
6) 2-Hydroxy-6-ketononatrienedioate <=> 2-Hydroxy-2,4-pentadienoate. 2-Hydroxy-6-ketononatrienedioate + H2O <=> 2-Hydroxy-2,4-pentadienoate + Fumarate (R06789, EC 3.7.1.14). Catalysed by 2-hydroxy-6-oxonona-2,4-dienedioate hydrolase: bphD (NP80_3431).
7) 2-Hydroxy-2,4-pentadienoate <=> 4-Hydroxy-2-oxopentanoate. Reaction R02601 (mhpD, amnF), as in step 5 of module M00569.
8) 4-Hydroxy-2-oxopentanoate <=> Acetaldehyde. Reaction R00750 (dmpG), as in step 6 of module M00569.
9) Acetaldehyde <=> Acetyl-CoA. Reaction R00228 (NP80_3433, NP80_3872), as in step 7 of module M00569.

[Ectoine biosynthesis, aspartate => ectoine (module M00033, partly present)]
1) L-Aspartate <=> 4-Phospho-L-aspartate. ATP + L-Aspartate <=> ADP + 4-Phospho-L-aspartate (R00480, EC 2.7.2.4). Catalysed by aspartate kinase: NP80_2136.
2) 4-Phospho-L-aspartate <=> L-Aspartate 4-semialdehyde. L-Aspartate 4-semialdehyde + Orthophosphate + NADP+ <=> 4-Phospho-L-aspartate + NADPH + H+ (R02291, EC 1.2.1.11). Catalysed by aspartate-semialdehyde dehydrogenase: asd (NP80_3942).
3) L-Aspartate 4-semialdehyde <=> L-2,4-Diaminobutanoate. Reaction R06977 (NP80_5356), as in step 3 of module M00919.
4) L-2,4-Diaminobutanoate <=> N(gamma)-Acetyldiaminobutyrate. Reaction R06978. No gene is listed for this step.
5) N(gamma)-Acetyldiaminobutyrate <=> Ectoine. N(gamma)-Acetyldiaminobutyrate <=> H2O + Ectoine (R06979, EC 4.2.1.108). Catalysed by L-ectoine synthase: NP80_4525.

[Dimethylsulfoniopropionate (DMSP) degradation, demethylation pathway, DMSP => methanethiol (module M00990, partly present)]
1) S,S-Dimethyl-beta-propiothetin <=> 3-(Methylthio)propanoate. Reaction R10333. No gene is listed for this step.
2) 3-(Methylthio)propanoate <=> 3-(Methylthio)propanoyl-CoA. ATP + 3-(Methylthio)propanoate + CoA <=> AMP + Diphosphate + 3-(Methylthio)propanoyl-CoA (R10820, EC 6.2.1.44). Catalysed by 3-(methylthio)propionyl---CoA ligase: NP80_1967, NP80_4308.
3) 3-(Methylthio)propanoyl-CoA <=> 3-(Methylthio)acryloyl-CoA. 3-(Methylthio)propanoyl-CoA + Acceptor <=> 3-(Methylthio)acryloyl-CoA + Reduced acceptor (R11130, EC 1.3.99.41). Catalysed by 3-(methylsulfanyl)propanoyl-CoA dehydrogenase: NP80_2855, NP80_5427.
4) 3-(Methylthio)acryloyl-CoA <=> Methanethiol + Acetaldehyde. Reaction R10936. No gene is listed for this step.

[Further reactions]
  Acetyl-CoA <=> Malonyl-CoA. ATP + Acetyl-CoA + HCO3- <=> ADP + Orthophosphate + Malonyl-CoA (R00742, EC 6.4.1.2). Catalysed by acetyl-CoA carboxylase, biotin carboxylase subunit: NP80_3055, accC (NP80_641); acetyl-CoA carboxylase carboxyl transferase subunit alpha: accA (NP80_2138); acetyl-CoA carboxylase carboxyl transferase subunit beta: accD (NP80_3949); acetyl-CoA carboxylase biotin carboxyl carrier protein: NP80_3054, accB (NP80_642).
  3-Hydroxypropionyl-CoA <=> Propenoyl-CoA. 3-Hydroxypropionyl-CoA <=> Propenoyl-CoA + H2O (R03045, EC 4.2.1.17). Catalysed by enoyl-CoA hydratase: NP80_577.
  Propenoyl-CoA <=> Propanoyl-CoA. Propanoyl-CoA + NADP+ <=> Propenoyl-CoA + NADPH + H+ (R00919, EC 1.3.1.-). Catalysed by acrylyl-CoA reductase (NADPH): NP80_5190.
  Crotonoyl-CoA <=> (S)-3-Hydroxybutanoyl-CoA. (S)-3-Hydroxybutanoyl-CoA <=> Crotonoyl-CoA + H2O (R03026, EC 4.2.1.17). Catalysed by enoyl-CoA hydratase: NP80_577.
  (S)-3-Hydroxybutanoyl-CoA <=> Acetoacetyl-CoA. (S)-3-Hydroxybutanoyl-CoA + NAD+ <=> Acetoacetyl-CoA + NADH + H+ (R01975, EC 1.1.1.35). Catalysed by 3-hydroxyacyl-CoA dehydrogenase: NP80_1966, NP80_2854, NP80_2995.
  Acetoacetyl-CoA <=> Acetyl-CoA. 2 Acetyl-CoA <=> CoA + Acetoacetyl-CoA (R00238, EC 2.3.1.16, 2.3.1.9). Catalysed by acetyl-CoA C-acetyltransferase: NP80_1850, NP80_1964, NP80_2888, NP80_5410, NP80_5429; acetyl-CoA acyltransferase: NP80_2853.
  Acetoacetyl-CoA <=> (R)-3-Hydroxybutanoyl-CoA. (R)-3-Hydroxybutanoyl-CoA + NADP+ <=> Acetoacetyl-CoA + NADPH + H+ (R01977, EC 1.1.1.36). Catalysed by acetoacetyl-CoA reductase: phbB-1 (NP80_1849), phbB (NP80_2887).
  Oxaloacetate + Acetyl-CoA <=> Citrate. Citrate + CoA <=> Acetyl-CoA + H2O + Oxaloacetate (R00351, EC 2.3.3.1, 2.3.3.5). Catalysed by citrate synthase: NP80_2678, gltA (NP80_3930); 2-methylcitrate synthase: NP80_3265.
  Isocitrate <=> Oxalosuccinate. Isocitrate + NADP+ <=> Oxalosuccinate + NADPH + H+ (R01899, EC 1.1.1.42). Catalysed by isocitrate dehydrogenase: NP80_2668, icd.
